Pathway: DNA replication - Escherichia coli O18:K1:H7 IHE3034 (ExPEC)
KEGG pathway eih03030
Organism: Escherichia coli O18:K1:H7 IHE3034 (ExPEC) (Prokaryotes > Bacteria > Enterobacteria > Escherichia)
Genes are placed on KEGG's reference pathway by orthology. The organism may not use every step.
Class: Genetic Information Processing > Replication and repair

Genes:
* holE (ECOK1_1960): DNA polymerase III, theta subunit [K02345; EC 2.7.7.7]
* dnaQ (ECOK1_0217): DNA polymerase III, epsilon subunit [K02342; EC 2.7.7.7]
* dnaE (ECOK1_0185): DNA polymerase III, alpha subunit [K02337; EC 2.7.7.7]
* dnaX (ECOK1_0452): DNA polymerase III, tau subunit [K02343; EC 2.7.7.7]
* holB (ECOK1_1206): DNA polymerase III, delta' subunit [K02341; EC 2.7.7.7]
* holA (ECOK1_0650): DNA polymerase III, delta subunit [K02340; EC 2.7.7.7]
* holD (ECOK1_4883): DNA polymerase III, psi subunit [K02344; EC 2.7.7.7]
* holC (ECOK1_4776): DNA polymerase III, chi subunit [K02339; EC 2.7.7.7]
* dnaN (ECOK1_4150): DNA polymerase III, beta subunit [K02338; EC 2.7.7.7]
* dnaB (ECOK1_4542): replicative DNA helicase [K02314; EC 5.6.2.3]
* ECOK1_2663: prophage replicative DNA helicase [K02314; EC 5.6.2.3]
* dnaG (ECOK1_3497): DNA primase [K02316; EC 2.7.7.101]
* ssb (ECOK1_4560): single-stranded DNA-binding protein [K03111]
* ECOK1_0891: single-strand binding protein family [K03111]
* ECOK1_2674: conserved hypothetical protein [K03111]
* rnhA (ECOK1_0215): ribonuclease H [K03469; EC 3.1.26.4]
* rnhB (ECOK1_0184): ribonuclease HII [K03470; EC 3.1.26.4]
* polA (ECOK1_4333): DNA polymerase I [K02335; EC 2.7.7.7]
* ligA (ECOK1_2728): DNA ligase, NAD-dependent [K01972; EC 6.5.1.2]
* ligB (ECOK1_4087): NAD(+)-dependent DNA ligase LigB [K01972; EC 6.5.1.2]
